Path2Models BMID000000142035: Cysteine and methionine metabolism
Organism: Cellulosilyticum lentocellum (strain ATCC 49066 / DSM 5427 / NCIMB 11756 / RHM5)
38 reactions and 64 genes.
The model assigns no subsystems; reactions are grouped by the KEGG pathway of their KEGG reaction, so a group may be only a fragment of its pathway. Arrows are two-way because the pipeline did not curate directions.

reaction | equation | compartment | EC | gene rule | PMID
MNXR861_i: ATP:L-aspartate 4-phosphotransferase | ATP + L-aspartate(1-) <-> 4-phosphonato-L-aspartic acid(2-) + ADP | intracellular | 2.7.2.4 | Clole_1612 or Clole_2153 or MetaCyc_GIWK_1716_MONOMER or MetaCyc_GIWK_2259_MONOMER | -
MNXR832_i: L-Aspartate-4-semialdehyde:NADP+ oxidoreductase (phosphorylating) | H(+) + 4-phosphonato-L-aspartic acid(2-) + NADPH <-> L-aspartate 4-semialdehyde + NADP(+) + phosphate | intracellular | 1.2.1.11 | Clole_0587 or Clole_4226 or MetaCyc_GIWK_651_MONOMER or MetaCyc_GIWK_4370_MONOMER | -
MNXR3044_i: L-Homoserine:NAD+ oxidoreductase | H(+) + NADH(2-) + L-aspartate 4-semialdehyde <-> L-homoserine zwitterion + NAD(+) | intracellular | 1.1.1.3 | Clole_1610 | -
MNXR3045_i: L-homoserine:NADP+ oxidoreductase | H(+) + L-aspartate 4-semialdehyde + NADPH <-> L-homoserine zwitterion + NADP(+) | intracellular | 1.1.1.3 | Clole_1610 or MetaCyc_GIWK_1714_MONOMER | -
MNXR3051_i: Succinyl-CoA:L-homoserine O-succinyltransferase | CoA + O-succinyl-L-homoserinate(1-) <-> L-homoserine zwitterion + succinyl-CoA(5-) | intracellular | 2.3.1.46 | Clole_2882 | -
MNXR31849_i: 3-Mercaptolactate:NAD+ oxidoreductase | H(+) + NADH(2-) + 3-mercaptopyruvate <-> NAD(+) + 3-Mercaptolactate | intracellular | 1.1.1.27 | Clole_1690 | -
MNXR55735_i: Methylthioadenosine methylthioribohydrolase | adenine + 5-S-methyl-5-thio-alpha-D-ribofuranose <-> 5'-S-methyl-5'-thioadenosine + H2O | intracellular | 3.2.2.16, 3.2.2.9 | Clole_1057 | -
MNXR4892_i: S-adenosylmethioninamine:putrescine 3-aminopropyltransferase | H(+) + spermidine(3+) + 5'-S-methyl-5'-thioadenosine <-> putrescine + S-adenosylmethioninaminium | intracellular | 2.5.1.16 | Clole_1384 or Clole_1552 or MetaCyc_GIWK_1486_MONOMER or MetaCyc_GIWK_1656_MONOMER | -
MNXR484_i: S-adenosyl-L-methionine carboxy-lyase [(5-deoxy-5-adenosyl)(3-aminopropyl)methylsulfonium-forming] | H(+) + S-adenosyl-L-methionine <-> CO(2) + S-adenosylmethioninaminium | intracellular | 4.1.1.50 | Clole_1385 or MetaCyc_GIWK_1487_MONOMER | -
MNXR4895_i: S-adenosylmethioninamine:spermidine 3-aminopropyltransferase | H(+) + 5'-S-methyl-5'-thioadenosine + spermine(4+) <-> spermidine(3+) + S-adenosylmethioninaminium | intracellular | 2.5.1.16, 2.5.1.22 | Clole_1384 or Clole_1552 | -
MNXR1361_i: L-cystathionine L-homocysteine-lyase (deaminating; pyruvate-forming) | H2O + L-cystathionine dizwitterion <-> homocysteine zwitterion + NH4(+) + pyruvate | intracellular | 4.4.1.8 | Clole_0470 or Clole_4170 or MetaCyc_GIWK_531_MONOMER | -
MNXR3495_i: 5-Methyltetrahydrofolate:L-homocysteine S-methyltransferase | L-methionine zwitterion + (6S)-5,6,7,8-tetrahydrofolate <-> homocysteine zwitterion + 5-methyltetrahydrofolate(2-) | intracellular | 2.1.1.13, 2.1.1.14 | Clole_2700 or Clole_3632 or MetaCyc_GIWK_2813_MONOMER or MetaCyc_GIWK_3776_MONOMER | -
MNXR4623_i: S-(5-deoxy-D-ribos-5-yl)-L-homocysteine homocysteine-lyase [(4S)-4,5-dihydroxypentan-2,3-dione-forming] | homocysteine zwitterion + (S)-4,5-dihydroxypentane-2,3-dione <-> S-(5-deoxy-D-ribos-5-yl)-L-homocysteine zwitterion | intracellular | 4.4.1.21 | Clole_2992 or MetaCyc_GIWK_3107_MONOMER | -
MNXR579_i: S-Adenosyl-L-homocysteine homocysteinylribohydrolase | adenine + S-(5-deoxy-D-ribos-5-yl)-L-homocysteine zwitterion <-> S-adenosyl-L-homocysteine + H2O | intracellular | 3.2.2.9 | Clole_1057 or MetaCyc_GIWK_1131_MONOMER | -
MNXR59724_i: S-Adenosyl-L-methionine:DNA (cytosine-5-)-methyltransferase | H(+) + a DNA 5-methylcytosine + S-adenosyl-L-homocysteine <-> DNA-Cytosines + S-adenosyl-L-methionine | intracellular | 2.1.1.37 | Clole_0231 or Clole_0233 or Clole_0732 or Clole_1843 or MetaCyc_GIWK_283_MONOMER or MetaCyc_GIWK_285_MONOMER or MetaCyc_GIWK_1947_MONOMER | -
MNXR3487_i: ATP:L-methionine S-adenosyltransferase | H2O + ATP + L-methionine zwitterion <-> diphosphate(3-) + S-adenosyl-L-methionine + phosphate | intracellular | 2.5.1.6 | Clole_3603 or MetaCyc_GIWK_3747_MONOMER | -
MNXR2929_i: S-Adenosyl-L-methionine:L-homocysteine S-methyltransferase | H(+) + S-adenosyl-L-homocysteine + L-methionine zwitterion <-> homocysteine zwitterion + S-adenosyl-L-methionine | intracellular | 2.1.1.-, 2.1.1.10 | Clole_2700 or Clole_3632 | -
MNXR30666_i: O-acetyl-L-homoserine:hydrogen sulfide S-(3-amino-3-carboxypropyl)transferase | O-acetyl-L-homoserine zwitterion + hydrogen sulfide <-> homocysteine zwitterion + acetate | intracellular | 2.5.1.49, 4.2.99.10, 4.2.99.8 | Clole_0158 or Clole_4151 | -
MNXR30965_i: O3-acetyl-L-serine:hydrogen-sulfide 2-amino-2-carboxyethyltransferase | acetate + L-cysteine zwitterion <-> O-acetyl-L-serine zwitterion + hydrogen sulfide | intracellular | 2.5.1.47, 2.5.1.49, 2.5.1.65, 4.2.99.8 | Clole_1686 or Clole_4171 or MetaCyc_GIWK_210_MONOMER or MetaCyc_GIWK_1610_MONOMER or MetaCyc_GIWK_1790_MONOMER or MetaCyc_GIWK_4295_MONOMER or MetaCyc_GIWK_4315_MONOMER | -
MNXR4808_i: acetyl-CoA:L-serine O-acetyltransferase | CoA + O-acetyl-L-serine zwitterion <-> acetyl-CoA(4-) + L-serine | intracellular | 2.3.1.30 | Clole_1347 or Clole_1507 or MetaCyc_GIWK_1448_MONOMER or MetaCyc_GIWK_1611_MONOMER | -
MNXR4815_i: L-Serine hydro-lyase | 2-aminoacrylic acid + H2O <-> L-serine | intracellular | 4.3.1.17 | Clole_1893 or Clole_1894 or Clole_2661 or Clole_2662 | -
MNXR1354_i: O3-Acetyl-L-serine acetate-lyase (adding hydrogen sulfide) | H(+) + S-sulfo-L-cysteine + acetate <-> trioxidosulfanidosulfate(1-) + O-acetyl-L-serine zwitterion | intracellular | 2.5.1.47, 2.5.1.48 | MetaCyc_GIWK_210_MONOMER or MetaCyc_GIWK_1610_MONOMER or MetaCyc_GIWK_1790_MONOMER or MetaCyc_GIWK_4295_MONOMER or MetaCyc_GIWK_4315_MONOMER | -
MNXR14935_i: O-acetyl-L-homoserine acetate-lyase (L-homocysteine forming) | H(+) + thioredoxin + trioxidosulfanidosulfate(1-) + O-acetyl-L-homoserine zwitterion <-> homocysteine zwitterion + thioredoxin disulfide + acetate + HSO(3)(-) | intracellular | 2.5.1.49 | Clole_0158 or Clole_4151 | -
MNXR949_i: Trimethylaminoacetate:L-homosysteine S-methyltransferase | homocysteine zwitterion + betaine <-> N,N-dimethylglycine zwitterion + L-methionine zwitterion | intracellular | 2.1.1.5 | Clole_2700 or Clole_3632 | -
MNXR3491_i: L-methionine methanethiol-lyase (deaminating;2-oxobutanoate-forming) | H2O + L-methionine zwitterion <-> NH4(+) + 2-oxobutanoate + methanethiol | intracellular | 4.4.1.11 | Clole_4164 | -
MNXR1351_i: L-Cystine L-Cysteine-lyase (deaminating) | H2O + L-cystine zwitterion <-> NH4(+) + pyruvate + 3-disulfanyl-L-alanine zwitterion | intracellular | 4.4.1.1, 4.4.1.8 | Clole_0470 or Clole_4170 | -
MNXR32753_i: L-Cysteine hydrogen-sulfide-lyase (deaminating; pyruvate-forming) | H2O + L-cysteine zwitterion <-> H(+) + NH4(+) + pyruvate + hydrogen sulfide | intracellular | 4.1.99.1, 4.4.1.1, 4.4.1.8 | Clole_0470 or Clole_4170 | -
MNXR7613_i: 5-Methyltetrahydropteroyltri-L-glutamate:L-homocysteine S-methyltransferase | homocysteine zwitterion + 5-methyltetrahydropteroyltri-L-glutamate(4-) <-> tetrahydropteroyltri-L-glutamate(4-) + L-methionine zwitterion | intracellular | 2.1.1.14 | Clole_2700 or Clole_3632 | -
MNXR31786_i: L-cysteate:2-oxoglutarate aminotransferase | 2-oxoglutarate + L-cysteate(1-) <-> 3-sulfonatopyruvate(2-) + L-glutamate | intracellular | 2.6.1.1 | Clole_3433 or MetaCyc_GIWK_2644_MONOMER or MetaCyc_GIWK_3577_MONOMER or MetaCyc_GIWK_4055_MONOMER | -
MNXR54915_i: 3-sulfino-L-alanine:2-oxoglutarate aminotransferase | 2-oxoglutarate + 3-sulfino-L-alanine <-> 3-sulfinyl-pyruvate + L-glutamate | intracellular | 2.6.1.-, 2.6.1.1 | Clole_3433 | -
MNXR30967_i: L-Cysteine:2-oxoglutarate aminotransferase | 2-oxoglutarate + L-cysteine zwitterion <-> 3-mercaptopyruvate + L-glutamate | intracellular | 2.6.1.1, 2.6.1.3 | Clole_3433 | -
MNXR1357_i: L-cysteine:2-oxoglutarate aminotransferase | 2-oxoglutarate + L-cysteine zwitterion <-> 3-mercaptopyruvate + glutamate(1-) | intracellular | 2.6.1.1 | Clole_3433 | -
MNXR1355_i: 3-Sulfino-L-alanine 4-carboxy-lyase | H(+) + 3-sulfino-L-alanine <-> L-alanine zwitterion + sulfur dioxide | intracellular | 4.1.1.12 | Clole_2227 | -
MNXR57244_i: 2-hydroxy-5-(methylthio)-3-oxopent-1-enyl phosphate phosphohydrolase | H2O + 5-(methylsulfanyl)-2,3-dioxopentyl phosphate(2-) <-> H(+) + 1,2-dihydroxy-3-keto-5-methylthiopentene + phosphate | intracellular | 3.1.3.77, 3.1.3.87 | MetaCyc_GIWK_2816_MONOMER | -
MNXR57228_i: 1,2-dihydroxy-5-(methylthio)pent-1-en-3-one:oxygen oxidoreductase (formate-forming) | H(+) + 4-methylthio-2-oxobutanoate + formate <-> dioxygen + 1,2-dihydroxy-3-keto-5-methylthiopentene | intracellular | 1.13.11.54 | - | -
MNXR3469_i: S-methyl-5-thio-D-ribulose-1-phosphate hydro-lyase | H2O + 5-(methylsulfanyl)-2,3-dioxopentyl phosphate(2-) <-> S-methyl-5-thio-D-ribulose 1-phosphate(2-) | intracellular | 4.2.1.109 | MetaCyc_GIWK_567_MONOMER | -
MNXR3650_i: 5-Methylthio-5-deoxy-D-ribose-1-phosphate ketol-isomerase | S-methyl-5-thio-alpha-D-ribose 1-phosphate(2-) <-> S-methyl-5-thio-D-ribulose 1-phosphate(2-) | intracellular | 5.3.1.23 | - | -
MNXR4843_i: O-Succinyl-L-homoserine succinate-lyase (adding cysteine) | H(+) + succinate(2-) + L-cystathionine dizwitterion <-> L-cysteine zwitterion + O-succinyl-L-homoserinate(1-) | intracellular | 2.5.1.48, 4.2.99.9 | MetaCyc_GIWK_4314_MONOMER | -

Genes: Clole_1612, Clole_2153, MetaCyc_GIWK_1716_MONOMER, MetaCyc_GIWK_2259_MONOMER, Clole_0587, Clole_4226, MetaCyc_GIWK_651_MONOMER, MetaCyc_GIWK_4370_MONOMER, Clole_1610, MetaCyc_GIWK_1714_MONOMER, Clole_1057, Clole_1384, Clole_1552, MetaCyc_GIWK_1486_MONOMER, MetaCyc_GIWK_1656_MONOMER, Clole_1385, MetaCyc_GIWK_1487_MONOMER, Clole_2700, Clole_3632, MetaCyc_GIWK_2813_MONOMER, MetaCyc_GIWK_3776_MONOMER, Clole_0470, Clole_4170, MetaCyc_GIWK_531_MONOMER, Clole_3603, MetaCyc_GIWK_3747_MONOMER, Clole_0231, Clole_0233, Clole_0732, Clole_1843, MetaCyc_GIWK_283_MONOMER, MetaCyc_GIWK_285_MONOMER, MetaCyc_GIWK_1947_MONOMER, Clole_2992, MetaCyc_GIWK_3107_MONOMER, MetaCyc_GIWK_1131_MONOMER, Clole_4164, Clole_1686, Clole_4171, MetaCyc_GIWK_210_MONOMER, MetaCyc_GIWK_1610_MONOMER, MetaCyc_GIWK_1790_MONOMER, MetaCyc_GIWK_4295_MONOMER, MetaCyc_GIWK_4315_MONOMER, Clole_1347, Clole_1507, MetaCyc_GIWK_1448_MONOMER, MetaCyc_GIWK_1611_MONOMER, Clole_1893, Clole_1894, Clole_2661, Clole_2662, Clole_3433, MetaCyc_GIWK_2644_MONOMER, MetaCyc_GIWK_3577_MONOMER, MetaCyc_GIWK_4055_MONOMER, Clole_1690, Clole_2882, Clole_0158, Clole_4151, Clole_2227, MetaCyc_GIWK_2816_MONOMER, MetaCyc_GIWK_567_MONOMER, MetaCyc_GIWK_4314_MONOMER